One subsystem of 837.83 (emmamglass/PATHGENN), a genome-scale metabolic model of Porphyromonas gingivalis: 5 reactions and 2 genes.
The model file names no subsystems; reactions are grouped by the subsystem or pathway that their identifiers have in BiGG, VMH, KEGG or MetaCyc, so a group may be only a fragment of its pathway.
Identifiers like thc:TCCBUS3UF1_17280 are KEGG genes, often of other species, which seem to stand in for this genome's matching genes.

1. Dienelactone Hydrolase, EC 3.1.1.45
   2-Chloro-5-methyl-cis-dienelactone + H2O ⇌ 2-Chloro-5-methylmaleylacetate + H+  (cytosol)
   Genes: thc:TCCBUS3UF1_17280

2. Dienelactone Hydrolase, EC 3.1.1.45
   3-Chloro-2-methylmaleylacetate + H+ → 3-Chloro-2-methyldienelactone + H2O  (cytosol)
   Genes: thc:TCCBUS3UF1_17280

3. Toluene,NADPH:oxogen oxidoreductase (2-hydroxylating), EC 1.14.13.7
   Toluol + NADPH + O2 + H+ → o-Cresol + H2O + NADP  (cytosol)
   Genes: agu:AS4_16410

4. o-Cresol,NADPH:oxogen oxidoreductase (2-hydroxylating), EC 1.14.13.7
   NADPH + O2 + H+ + o-Cresol → 3-Methylcatechol + H2O + NADP  (cytosol)
   Genes: agu:AS4_16410

5. 4-Hydroxybenzaldehyde:NADP+ oxidoreductase, EC 1.2.1.7
   H2O + NADP + p-Hydroxybenzaldehyde → NADPH + 2 H+ + 4-Hydroxybenzoate  (cytosol)

Genes: thc:TCCBUS3UF1_17280, agu:AS4_16410

Subsystem: Toluene degradation